D-Alanine metabolism in Chloroflexus aggregans (strain MD-66 / DSM 9485)
Subsystem of Path2Models BMID000000141602, a genome-scale metabolic model of Chloroflexus aggregans (strain MD-66 / DSM 9485). It holds 2 reactions and 9 genes.
The model assigns no subsystems; reactions are grouped by the KEGG pathway of their KEGG reaction, so a group may be only a fragment of its pathway. Arrows are two-way because the pipeline did not curate directions.

1. D-alanine:D-alanine ligase (ADP-forming) (MNXR614_i), EC 6.3.2.4
   H(+) + D-alanyl-D-alanine + ADP + phosphate <-> 2 D-alanine zwitterion + ATP  (intracellular)
   Genes: Cagg_2856 or MetaCyc_GHS8_2894_MONOMER
   KEGG R01150

2. alanine racemase (MNXR626_i), EC 5.1.1.1
   D-alanine zwitterion <-> L-alanine zwitterion  (intracellular)
   Genes: Cagg_2520 or MetaCyc_GHS8_2555_MONOMER or MetaCyc_GHS8_82_MONOMER or MetaCyc_GHS8_277_MONOMER or MetaCyc_GHS8_1707_MONOMER or MetaCyc_GHS8_2299_MONOMER or MetaCyc_GHS8_3767_MONOMER
   KEGG R00401